Galactose metabolism in Escherichia coli O104 H4 str Ec12 0465
Subsystem of AGORA2 Escherichia coli O104 H4 str Ec12 0465, a genome-scale metabolic model of Escherichia coli O104 H4 str Ec12 0465, version 2.01. It holds 17 reactions and 23 genes.

reaction | equation | compartment | EC | gene rule | PMID
GAL6PI: galactose-6-phosphate isomerase | 6-Phospho-D-galactose <-> D-Tagatose 6-phosphate | cytosol | 5.3.1.26 | WP_000151732.1 or AK820_RS02005 | -
GLTPD: Galactitol-1-phosphate dehydrogenase | Galactitol 1-phosphate + Nicotinamide adenine dinucleotide <-> proton + Nicotinamide adenine dinucleotide - reduced + D-Tagatose 6-phosphate | cytosol | 1.1.1.251 | (WP_000844245.1 or AK820_RS14660) or (AK820_RS14660 or WP_000844245.1) | -
GALCTND: galactonate dehydratase | D-Galactonate -> 2-Dehydro-3-deoxy-D-galactonate + Water | cytosol | 4.2.1.6 | AK820_RS23705 or AK820_RS23705 | -
DDGALK: 2-dehydro-3-deoxygalactonokinase | 2-Dehydro-3-deoxy-D-galactonate + ATP -> 2-Dehydro-3-deoxy-D-galactonate 6-phosphate + ADP + proton | cytosol | 2.7.1.58 | AK820_RS23715 | -
DDPGALA: 2-dehydro-3-deoxy-6-phosphogalactonate aldolase | 2-Dehydro-3-deoxy-D-galactonate 6-phosphate <-> Glyceraldehyde 3-phosphate + Pyruvate | cytosol | 4.1.2.21 | AK820_RS23710 or AK820_RS19970 | -
TGBPA: Tagatose-bisphosphate aldolase | D-Tagatose 1,6-biphosphate <-> Dihydroxyacetone phosphate + Glyceraldehyde 3-phosphate | cytosol | 4.1.2.40 | AK820_RS20385 | -
GTLPOR: galactitol-1-phosphate:NAD+ oxidoreductase | Galactitol 1-phosphate + Nicotinamide adenine dinucleotide <-> L-Tagatose 6-phosphate + Nicotinamide adenine dinucleotide - reduced | cytosol | - | WP_000844245.1 or AK820_RS14660 | -
KLGH: 3-Ketolactose galactohydrolase | 3-Ketolactose + Water <-> 3-Keto-beta-D-galactose + beta D-glucose | cytosol | - | AK820_RS03475 | -
LACZ: b-galactosidase | Water + Lactose -> D-Galactose + D-glucose | cytosol | 3.2.1.23 | AK820_RS03475 or AK820_RS03475 | -
DGALOR: D-Galactose:NAD+ 1-oxidoreductase | D-Galactose + proton + Nicotinamide adenine dinucleotide - reduced <-> galactitol + Nicotinamide adenine dinucleotide | cytosol | - | WP_001058807.1 | -
GALOR: D-Galactose:NADP+ 1-Oxidoreductase | D-Galactose + proton + Nicotinamide adenine dinucleotide phosphate - reduced <-> galactitol + Nicotinamide adenine dinucleotide phosphate | cytosol | 1.1.1.21 | WP_001058807.1 | -
GALK: Galactokinase | ATP + D-Galactose -> ADP + D-galactopyranose 1-phosphate + proton | cytosol | 2.7.1.6 | WP_000053415.1 or AK820_RS05435 | -
GALT: Galactose-1-Phosphate Uridylyltransferase | D-galactopyranose 1-phosphate + proton + UTP <-> Diphosphate + UDP-D-galactose(2-) | cytosol | 2.7.7.10, 2.7.7.64 | WP_000191531.1 or AK820_RS05440 | -
UDPG4E: UDPglucose 4-Epimerase | UDPglucose <-> UDP-D-galactose(2-) | cytosol | 5.1.3.2 | AK820_RS05445 or WP_001265438.1 or AK820_RS14435 | -
UGLT: UDPglucose-Hexose-1-Phosphate Uridylyltransferase | D-galactopyranose 1-phosphate + UDPglucose <-> D-Glucose 1-phosphate + UDP-D-galactose(2-) | cytosol | 2.7.7.12 | - | -
GALU: UTP-Glucose-1-Phosphate Uridylyltransferase | D-Glucose 1-phosphate + proton + UTP <-> Diphosphate + UDPglucose | cytosol | 2.7.7.9 | AK820_RS09010 or AK820_RS14430 or WP_000718995.1 or WP_000183060.1 | -
LHAH: 1,4-Lactone hydroxyacylhydrolase | 1,4-Lactone + Water <-> 4-Hydroxyacid + proton | cytosol | - | WP_000635545.1 | -